One subsystem of KBase model GCF_000157895.3, a genome-scale metabolic model of Mycobacterium kansasii ATCC 12478: 6 reactions and 5 genes.
The model file names no subsystems; reactions are grouped by the subsystem or pathway that their identifiers have in BiGG, VMH, KEGG or MetaCyc, so a group may be only a fragment of its pathway.

reaction | equation | compartment | EC | gene rule | PMID
ATP:4-amino-5-hydroxymethyl-2-methylpyrimidine 5-phosphotransferase | ATP + Toxopyrimidine <=> ADP + H+ + 4-Amino-5-phosphomethyl-2-methylpyrimidine | cytosol | 2.7.1.49 | thiD [MKAN_RS17105] | -
ATP:4-amino-2-methyl-5-phosphomethylpyrimidine phosphotransferase | ATP + H+ + 4-Amino-5-phosphomethyl-2-methylpyrimidine <=> ADP + 4-Amino-2-methyl-5-diphosphomethylpyrimidine | cytosol | 2.7.4.7 | thiD [MKAN_RS17105] | -
2-methyl-4-amino-5-hydroxymethylpyrimidine-diphosphate:4-methyl-5-(2-phosphoethyl)-thiazole 2-methyl-4-aminopyridine-5-methenyltransferase | 4-Methyl-5--2-phosphoethyl-thiazole + 4-Amino-2-methyl-5-diphosphomethylpyrimidine <=> PPi + Thiamine phosphate | cytosol | 2.5.1.3 | thiE [MKAN_RS17035] | -
ATP:thiamin-phosphate phosphotransferase | ATP + H+ + Thiamine phosphate <=> ADP + TPP | cytosol | 2.7.4.16 | MKAN_RS22590 | -
glycine oxidase | Glycine => 3 H+ + Iminoglycine | cytosol | 1.4.3.19 | thiO [MKAN_RS17040] | -
1-Deoxy-D-xylulose-5-phosphate pyruvate-lyase (carboxylating) | Pyruvate + H+ + Glyceraldehyde3-phosphate => CO2 + 1-deoxy-D-xylulose5-phosphate | cytosol | 2.2.1.7 | dxs [MKAN_RS24340] | -

Subsystem: Thiamine metabolism